One subsystem of Path2Models BMID000000142573, a genome-scale metabolic model of Faecalibacterium prausnitzii L2-6: 2 reactions and 1 gene.
The model assigns no subsystems; reactions are grouped by the KEGG pathway of their KEGG reaction, so a group may be only a fragment of its pathway. Arrows are two-way because the pipeline did not curate directions.

reaction | equation | compartment | EC | gene rule | PMID
L-Phenylalanine:2-oxoglutarate aminotransferase | 2-oxoglutarate + L-phenylalanine <-> keto-phenylpyruvate + L-glutamate | intracellular | 2.6.1.1, 2.6.1.24, 2.6.1.42, 2.6.1.5, 2.6.1.57, 2.6.1.58, 2.6.1.60, 2.6.1.7, 2.6.1.9 | FP2_11280 | -
L-phenylalanine:pyruvate aminotransferase | pyruvate + L-phenylalanine <-> keto-phenylpyruvate + L-alanine zwitterion | intracellular | 2.6.1.58 | FP2_11280 | -

Subsystem: Tropane, piperidine and pyridine alkaloid biosynthesis